Microbial metabolism in diverse environments - Candidatus Moranella endobia PCVAL
KEGG pathway meo01120
Organism: Candidatus Moranella endobia PCVAL (Prokaryotes > Bacteria > Enterobacteria > Moranella)
Genes are placed on KEGG's reference pathway by orthology. The organism may not use every step.
Only part of this genome's gene assignments is listed here.
Class: Pathway map

Phosphate acetyltransferase-acetate kinase pathway, acetyl-CoA => acetate (module M00579, complete in this genome):
1. Acetyl-CoA <=> Acetyl phosphate. Acetyl-CoA + Orthophosphate <=> CoA + Acetyl phosphate (R00230, EC 2.3.1.8). Catalysed by phosphate acetyltransferase: pta (MPC_200).
2. Acetyl phosphate <=> Acetate. ATP + Acetate <=> ADP + Acetyl phosphate (R00315, EC 2.7.2.1). Catalysed by acetate kinase: ackA (MPC_201).

Pentose phosphate pathway, oxidative phase, glucose-6P => ribulose-5P (module M00006, partly present):
1. beta-D-Glucose 6-phosphate <=> D-Glucono-1,5-lactone 6-phosphate. beta-D-Glucose 6-phosphate + NADP+ <=> D-Glucono-1,5-lactone 6-phosphate + NADPH + H+ (R02736, EC 1.1.1.363, 1.1.1.49). Catalysed by glucose-6-phosphate 1-dehydrogenase: zwf (MPC_441). Alternatively: beta-D-Glucose 6-phosphate + NAD+ <=> D-Glucono-1,5-lactone 6-phosphate + NADH + H+ (R10907, EC 1.1.1.363). Catalysed by glucose-6-phosphate 1-dehydrogenase: zwf.
2. D-Glucono-1,5-lactone 6-phosphate <=> 6-Phospho-D-gluconate. D-Glucono-1,5-lactone 6-phosphate + H2O <=> 6-Phospho-D-gluconate (R02035, EC 3.1.1.31). Catalysed by 6-phosphogluconolactonase: pgl (MPC_415).
3. 6-Phospho-D-gluconate <=> D-Ribulose 5-phosphate. Reaction R01528 or R10221.

Formaldehyde assimilation, ribulose monophosphate pathway (module M00345, partly present):
1. D-Ribulose 5-phosphate + Formaldehyde <=> D-arabino-Hex-3-ulose 6-phosphate. Reaction R05338.
2. D-arabino-Hex-3-ulose 6-phosphate <=> D-Fructose 6-phosphate. Reaction R05339.
3. D-Fructose 6-phosphate <=> D-Fructose 1,6-bisphosphate. ATP + D-Fructose 6-phosphate <=> ADP + D-Fructose 1,6-bisphosphate (R00756, EC 2.7.1.11). Catalysed by 6-phosphofructokinase 1: pfkA (MPC_113).
4. D-Fructose 1,6-bisphosphate <=> D-Glyceraldehyde 3-phosphate. D-Fructose 1,6-bisphosphate <=> Glycerone phosphate + D-Glyceraldehyde 3-phosphate (R01068, EC 4.1.2.13). Catalysed by fructose-bisphosphate aldolase, class II: fba (MPC_058).

Assimilatory sulfate reduction, sulfate => H2S (module M00176, partly present):
1. Sulfate <=> Adenylyl sulfate. Reaction R00529.
2. Adenylyl sulfate <=> 3'-Phosphoadenylyl sulfate. Reaction R00509.
3. 3'-Phosphoadenylyl sulfate <=> Sulfite. Thioredoxin + 3'-Phosphoadenylyl sulfate <=> Thioredoxin disulfide + Sulfite + Adenosine 3',5'-bisphosphate (R02021, EC 1.8.4.8). Catalysed by phosphoadenosine phosphosulfate reductase: cysH (MPC_028).
4. Sulfite <=> Hydrogen sulfide. Hydrogen sulfide + 3 NADP+ + 3 H2O <=> Sulfite + 3 NADPH + 3 H+ (R00858, EC 1.8.1.2). Catalysed by sulfite reductase (NADPH) flavoprotein alpha-component: cysJ (MPC_030); sulfite reductase (NADPH) hemoprotein beta-component: cysI (MPC_029).

Further reactions:
Acetyl-CoA <=> Malonyl-CoA. ATP + Acetyl-CoA + HCO3- <=> ADP + Orthophosphate + Malonyl-CoA (R00742, EC 6.4.1.2). Catalysed by acetyl-CoA carboxylase, biotin carboxylase subunit: accC (MPC_068); acetyl-CoA carboxylase carboxyl transferase subunit alpha: accA (MPC_174); acetyl-CoA carboxylase carboxyl transferase subunit beta: accD (MPC_450); acetyl-CoA carboxylase biotin carboxyl carrier protein: accB (MPC_067).
Acetyl-CoA <=> Pyruvate. 2 Reduced ferredoxin + Acetyl-CoA + CO2 + 2 H+ <=> 2 Oxidized ferredoxin + Pyruvate + CoA (R01196, EC 1.2.7.1). Catalysed by pyruvate-ferredoxin/flavodoxin oxidoreductase: ydbK (MPC_056).
Acetyl-CoA <=> Pyruvate. Pyruvate + CoA + Oxidized flavodoxin <=> Acetyl-CoA + CO2 + Reduced flavodoxin (R10866, EC 1.2.8.1). Catalysed by pyruvate-ferredoxin/flavodoxin oxidoreductase: ydbK.
Succinate <=> Succinyl-CoA. ATP + Succinate + CoA <=> ADP + Orthophosphate + Succinyl-CoA (R00405, EC 6.2.1.5). Catalysed by succinyl-CoA synthetase alpha subunit: sucD (MPC_398); succinyl-CoA synthetase beta subunit: sucC (MPC_397).
3-Phospho-D-glycerate <=> 3-Phospho-D-glyceroyl phosphate. ATP + 3-Phospho-D-glycerate <=> ADP + 3-Phospho-D-glyceroyl phosphate (R01512, EC 2.7.2.3). Catalysed by phosphoglycerate kinase: pgk (MPC_057).
3-Phospho-D-glyceroyl phosphate <=> D-Glyceraldehyde 3-phosphate. D-Glyceraldehyde 3-phosphate + Orthophosphate + NAD+ <=> 3-Phospho-D-glyceroyl phosphate + NADH + H+ (R01061, EC 1.2.1.12). Catalysed by glyceraldehyde 3-phosphate dehydrogenase (phosphorylating): gapA (MPC_356).
D-Glyceraldehyde 3-phosphate <=> Glycerone phosphate (R01015, EC 5.3.1.1). Catalysed by triosephosphate isomerase (TIM): tpiA (MPC_112).
D-Fructose 6-phosphate + D-Glyceraldehyde 3-phosphate <=> D-Erythrose 4-phosphate + D-Xylulose 5-phosphate (R01067, EC 2.2.1.1). Catalysed by transketolase: tktA (MPC_114).
D-Erythrose 4-phosphate + Glycerone phosphate <=> Sedoheptulose 1,7-bisphosphate. Sedoheptulose 1,7-bisphosphate <=> Glycerone phosphate + D-Erythrose 4-phosphate (R01829, EC 4.1.2.13). Catalysed by fructose-bisphosphate aldolase, class II: fba.
Sedoheptulose 7-phosphate + D-Glyceraldehyde 3-phosphate <=> D-Ribose 5-phosphate + D-Xylulose 5-phosphate (R01641, EC 2.2.1.1). Catalysed by transketolase: tktA.
2-Phospho-D-glycerate <=> Phosphoenolpyruvate. 2-Phospho-D-glycerate <=> Phosphoenolpyruvate + H2O (R00658, EC 4.2.1.11). Catalysed by enolase 1/2/3: eno (MPC_031).
D-Fructose 6-phosphate <=> alpha-D-Glucose 6-phosphate. alpha-D-Glucose 6-phosphate <=> D-Fructose 6-phosphate (R13199, EC 5.3.1.9). Catalysed by glucose-6-phosphate isomerase: pgi (MPC_427).
alpha-D-Glucose 6-phosphate <=> beta-D-Glucose 6-phosphate (R02739, EC 5.3.1.9). Catalysed by glucose-6-phosphate isomerase: pgi.
4-Phospho-L-aspartate <=> L-Aspartate 4-semialdehyde. L-Aspartate 4-semialdehyde + Orthophosphate + NADP+ <=> 4-Phospho-L-aspartate + NADPH + H+ (R02291, EC 1.2.1.11). Catalysed by aspartate-semialdehyde dehydrogenase: asd (MPC_009).
Pyruvate <=> Phosphoenolpyruvate. ATP + Pyruvate <=> ADP + Phosphoenolpyruvate (R00200, EC 2.7.1.40). Catalysed by pyruvate kinase: pykA (MPC_442).
Pyruvate <=> Acetyl-CoA. Pyruvate + CoA + NAD+ <=> Acetyl-CoA + CO2 + NADH + H+ (R00209, EC 1.2.1.104). Catalysed by pyruvate dehydrogenase E1 component: aceE (MPC_023); dihydrolipoyl dehydrogenase: lpdA (MPC_025); pyruvate dehydrogenase E2 component (dihydrolipoyllysine-residue acetyltransferase): aceF (MPC_024).
2-Oxoglutarate <=> Succinyl-CoA. 2-Oxoglutarate + CoA + NAD+ <=> Succinyl-CoA + CO2 + NADH + H+ (R08549, EC 1.2.1.105). Catalysed by dihydrolipoyl dehydrogenase: lpdA.
L-Glutamate <=> L-Glutamyl-tRNA(Glu). tRNA(Glu) + L-Glutamate + ATP <=> L-Glutamyl-tRNA(Glu) + Diphosphate + AMP (R05578, EC 6.1.1.17). Catalysed by glutamyl-tRNA synthetase: gltX (MPC_176).
Porphobilinogen <=> Hydroxymethylbilane. 4 Porphobilinogen + H2O <=> Hydroxymethylbilane + 4 Ammonia (R00084, EC 2.5.1.61). Catalysed by hydroxymethylbilane synthase: hemC (MPC_334).
Hydroxymethylbilane <=> Uroporphyrinogen III. Hydroxymethylbilane <=> Uroporphyrinogen III + H2O (R03165, EC 4.2.1.75). Catalysed by uroporphyrinogen-III synthase: hemD (MPC_333).
Uroporphyrinogen III <=> Precorrin 2. 2 S-Adenosyl-L-methionine + Uroporphyrinogen III <=> 2 S-Adenosyl-L-homocysteine + Precorrin 2 (R03194, EC 2.1.1.107). Catalysed by uroporphyrin-III C-methyltransferase / precorrin-2 dehydrogenase / sirohydrochlorin ferrochelatase: cysG (MPC_027).
Precorrin 2 <=> Sirohydrochlorin. Precorrin 2 + NAD+ <=> Sirohydrochlorin + NADH + H+ (R03947, EC 1.3.1.76). Catalysed by uroporphyrin-III C-methyltransferase / precorrin-2 dehydrogenase / sirohydrochlorin ferrochelatase: cysG.
D-Ribose 5-phosphate <=> 5-Phospho-alpha-D-ribose 1-diphosphate. ATP + D-Ribose 5-phosphate <=> AMP + 5-Phospho-alpha-D-ribose 1-diphosphate (R01049, EC 2.7.6.1). Catalysed by ribose-phosphate pyrophosphokinase: prs (MPC_084).
L-Serine <=> O-Acetyl-L-serine. L-Serine + Acetyl-CoA <=> O-Acetyl-L-serine + CoA (R00586, EC 2.3.1.30). Catalysed by serine O-acetyltransferase: cysE (MPC_109).
2-Phospho-D-glycerate <=> 3-Phospho-D-glycerate (R01518, EC 5.4.2.11). Catalysed by 2,3-bisphosphoglycerate-dependent phosphoglycerate mutase: gpmA (MPC_407).
alpha-D-Glucose 6-phosphate <=> beta-D-Fructose 6-phosphate (R02740, EC 5.3.1.9). Catalysed by glucose-6-phosphate isomerase: pgi.
L-Aspartate 4-semialdehyde <=> (2S,4S)-4-Hydroxy-2,3,4,5-tetrahydrodipicolinate. L-Aspartate 4-semialdehyde + Pyruvate <=> (2S,4S)-4-Hydroxy-2,3,4,5-tetrahydrodipicolinate + H2O (R10147, EC 4.3.3.7). Catalysed by 4-hydroxy-tetrahydrodipicolinate synthase: dapA (MPC_347).
D-Fructose 1-phosphate <=> Glycerone phosphate. D-Fructose 1-phosphate <=> Glycerone phosphate + D-Glyceraldehyde (R02568, EC 4.1.2.13). Catalysed by fructose-bisphosphate aldolase, class II: fba.
O-Phospho-L-serine <=> 3-Phosphonooxypyruvate. O-Phospho-L-serine + 2-Oxoglutarate <=> 3-Phosphonooxypyruvate + L-Glutamate (R04173, EC 2.6.1.52). Catalysed by phosphoserine aminotransferase: serC (MPC_005).
2,3,4,5-Tetrahydrodipicolinate <=> (2S,4S)-4-Hydroxy-2,3,4,5-tetrahydrodipicolinate. 2,3,4,5-Tetrahydrodipicolinate + NAD+ + H2O <=> (2S,4S)-4-Hydroxy-2,3,4,5-tetrahydrodipicolinate + NADH + H+ (R04198, EC 1.17.1.8). Catalysed by 4-hydroxy-tetrahydrodipicolinate reductase: dapB (MPC_390).
2,3,4,5-Tetrahydrodipicolinate <=> (2S,4S)-4-Hydroxy-2,3,4,5-tetrahydrodipicolinate. 2,3,4,5-Tetrahydrodipicolinate + NADP+ + H2O <=> (2S,4S)-4-Hydroxy-2,3,4,5-tetrahydrodipicolinate + NADPH + H+ (R04199, EC 1.17.1.8). Catalysed by 4-hydroxy-tetrahydrodipicolinate reductase: dapB.

Modules complete in this genome:
Phosphate acetyltransferase-acetate kinase pathway, acetyl-CoA => acetate (M00579)
